Pathway: Sulfur relay system - Ornithobacterium rhinotracheale ORT-UMN 88
KEGG pathway ori04122
Organism: Ornithobacterium rhinotracheale ORT-UMN 88 (Prokaryotes > Bacteria > Bacteroidota > Ornithobacterium)
The steps and any description are KEGG's general ones. This genome's genes are matched to them by orthology.
Class: Genetic Information Processing > Folding, sorting and degradation

Interactions and regulation (reference wiring, genes placed by orthology)
* Key: -> activation, -| inhibition, => induced expression, =| repressed expression, --- binding, -+- dissociation, ..> indirect effect, -/- lost interaction, ... state change.
* Q785_01915 [iscS] -> Q785_09685 [moeB]/Q785_11635 [moeZR]

Genes
* Q785_01915: cysteine desulfurase [K04487; EC 2.8.1.7]
* Q785_06690: thiouridylase [K00566; EC 2.8.1.13]
* Q785_09685: thiamine biosynthesis protein ThiF [K21029; EC 2.7.7.80]
* Q785_11635: dinucleotide-utilizing protein [K21147; EC 2.7.7.80, 2.7.7.-, 2.8.1.11, 2.8.1.-]
* Q785_11665: sulfur carrier protein ThiS [K03154]
